Glyoxylate and dicarboxylate metabolism in Saccharomyces cerevisiae S288C
Subsystem of Model Exported from COBRA Toolbox (hongzhonglu/yeast_GEM_multi_omics_analysis), a genome-scale metabolic model of Saccharomyces cerevisiae S288C. It holds 6 reactions and 2 genes.

1. catalase
   2 hydrogen peroxide => 2 H2O + oxygen  (cytoplasm)
   Genes: CTT1
   Note: KEGG ID curated (PR #220)

2. 2-phosphoglycolate phosphohydrolase
   H2O + 2-phosphoglycolate => phosphate + glycolate  (cytoplasm)

3. Glycolate:NAD+ oxidoreductase
   NAD + glycolate <=> glyoxylate + H+ + NADH  (cytoplasm)
   Genes: GOR1
   Note: added after new annotation (PR #142)

4. 3-oxalomalate glyoxylate-lyase (oxaloacetate-forming)
   3-oxalomalate(3-) <=> glyoxylate + oxaloacetate  (cytoplasm)

5. seed:rxn00681
   CoA + H+ + 2-hydroxyglutarate <=> glyoxylate + H2O + propionyl-CoA  (cytoplasm)
   Note: metabolites observed in metabolomics data (PR #156) | model.S(400,3932) curated (PR #222) | model.S(601,3932) curated (PR #222) | model.S(610,3932) curated (PR #222)

6. malate/beta-methylmalate synthase
   glyoxylate + H2O + propionyl-CoA => CoA + H+ + (2R,3S)-3-methylmalate  (cytoplasm)
   Note: metabolites observed in metabolomics data (PR #156)